Cardiolipin Biosynthesis CL(13:0/13:0/18:0/a-21:0) (PW226852)

Organism: Homo sapiens
Category: Metabolic

Description
Cardiolipin (CL) is an important component of the inner mitochondrial membrane where it constitutes about 20% of the total lipid composition. It is essential for the optimal function of numerous enzymes that are involved in mitochondrial energy metabolism (Wikipedia). Cardiolipin biosynthesis occurs mainly in the mitochondria, but there also exists an alternative synthesis route for CDP-diacylglycerol that takes place in the endoplasmic reticulum. This second route may supplement this pathway. All membrane-localized enzymes are coloured dark green in the image. First, dihydroxyacetone phosphate (or glycerone phosphate) from glycolysis is used by the cytosolic enzyme glycerol-3-phosphate dehydrogenase [NAD(+)] to synthesize sn-glycerol 3-phosphate. Second, the mitochondrial outer membrane enzyme glycerol-3-phosphate acyltransferase esterifies an acyl-group to the sn-1 position of sn-glycerol 3-phosphate to form 1-acyl-sn-glycerol 3-phosphate (lysophosphatidic acid or LPA). Third, the enzyme 1-acyl-sn-glycerol-3-phosphate acyltransferase converts LPA into phosphatidic acid (PA or 1,2-diacyl-sn-glycerol 3-phosphate) by esterifying an acyl-group to the sn-2 position of the glycerol backbone. PA is then transferred to the inner mitochondrial membrane to continue cardiolipin synthesis. Fourth, magnesium-dependent phosphatidate cytidylyltransferase catalyzes the conversion of PA into CDP-diacylglycerol. Fifth, CDP-diacylglycerol--glycerol-3-phosphate 3-phosphatidyltransferase synthesizes phosphatidylglycerophosphate (PGP). Sixth, phosphatidylglycerophosphatase and protein-tyrosine phosphatase dephosphorylates PGP to form phosphatidylglycerol (PG). Last, cardiolipin synthase catalyzes the synthesis of cardiolipin by transferring a phosphatidyl group from a second CDP-diacylglycerol to PG. It requires a divalent metal cation cofactor.

References
PMID 16678169, PMID 21173190, PMID 22409430, PMID 16460752